One subsystem of L_lactis_3A (DriesClose/Validation-PaRMMoSaHN), a genome-scale metabolic model of an organism or community that the file does not name: 4 reactions and 1 gene.

1. rxn03391, EC 2.1.1.201
   S-Adenosyl-L-methionine + 2-Hexaprenyl-6-methoxy-1,4-benzoquinone => H+ + S-Adenosyl-homocysteine + 2-Hexaprenyl-3-methyl-6-methoxy-1,4-benzoquinone  (cytosol)
   Genes: EABAIN_09005

2. rxn03397_c0, EC 2.1.1.201
   S-Adenosyl-L-methionine + 2-Octaprenyl-6-methoxy-1,4-benzoquinone => H+ + S-Adenosyl-homocysteine + 2-Octaprenyl-3-methyl-6-methoxy-1,4-benzoquinone  (cytosol)
   Genes: EABAIN_09005

3. 2-Octaprenyl-6-methoxy-benzoquinol methylase, EC 2.1.1.201
   S-Adenosyl-L-methionine + 2-Octaprenyl-6-methoxy-1,4-benzoquinol => H+ + S-Adenosyl-homocysteine + 2-Octaprenyl3-methyl-6-methoxy- 1,4-benzoquinol  (cytosol)
   Genes: EABAIN_09005

4. R08774, EC 2.1.1.201
   S-Adenosyl-L-methionine + 2-Polyprenyl-6-methoxy-1,4-benzoquinone => H+ + S-Adenosyl-homocysteine + 2-Polyprenyl-3-methyl-6-methoxy-1,4-benzoquinone  (cytosol)
   Genes: EABAIN_09005

Subsystem: ubiquinol-8 biosynthesis (prokaryotic)